Porphyrin and chlorophyll metabolism in Roseiflexus castenholzii DSM 13941
Subsystem of KBase model GCF_000017805.1, a genome-scale metabolic model of Roseiflexus castenholzii DSM 13941. It holds 43 reactions and 42 genes.
The model file names no subsystems; reactions are grouped by the subsystem or pathway that their identifiers have in BiGG, VMH, KEGG or MetaCyc, so a group may be only a fragment of its pathway.

1. Uroporphyrinogen I carboxy-lyase (rxn03384_c0), EC 4.1.1.37
   4 H+ + UroporphyrinogenI <-> 4 CO2 + CoproporphyrinogenI  (cytosol)
   Genes: RCAS_RS10415

2. S-Adenosyl-L-methionine:precorrin-4 C20-methyltransferase (rxn02775_c0), EC 2.1.1.130
   S-Adenosyl-L-methionine + Precorrin 2 <-> S-Adenosyl-homocysteine + H+ + Precorrin 3A  (cytosol)
   Genes: RCAS_RS03290

3. cobalt-precorrin-4 methyltransferase (rxn04048_c0), EC 2.1.1.133
   S-Adenosyl-L-methionine + Cobalt-precorrin 4 <-> S-Adenosyl-homocysteine + H+ + Cobalt-precorrin 5  (cytosol)
   Genes: RCAS_RS03285

4. S-adenosyl-L-methionine:precorrin-4 C11 methyltransferase (rxn03514_c0), EC 2.1.1.133
   S-Adenosyl-L-methionine + Precorrin 4 <-> S-Adenosyl-homocysteine + H+ + Precorrin 5  (cytosol)
   Genes: RCAS_RS03285

5. S-Adenosyl-L-methionine:precorrin-3B C17-methyltransferase (rxn03513_c0), EC 2.1.1.131
   S-Adenosyl-L-methionine + Precorrin 3B <-> S-Adenosyl-homocysteine + 2 H+ + Precorrin 4  (cytosol)
   Genes: RCAS_RS03280

6. precorrin-3B C17-methyltransferase (rxn04047_c0), EC 2.1.1.131
   S-Adenosyl-L-methionine + Cobalt-precorrin 3 <-> S-Adenosyl-homocysteine + Cobalt-precorrin 4  (cytosol)
   Genes: RCAS_RS03280

7. S-adenosyl-L-methionine:magnesium-protoporphyrin-IX O-methyltransferase (rxn02959_c0), EC 2.1.1.11
   S-Adenosyl-L-methionine + Mg-protoporphyrin IX <-> S-Adenosyl-homocysteine + Mg-Protoporphyrin IX 13-monomethyl ester  (cytosol)
   Genes: RCAS_RS14155 and RCAS_RS07890

8. magnesium-protoporphyrin-IX 13-monomethyl ester,NADPH:oxygen oxidoreductase (hydroxylating) (rxn04152_c0), EC 1.14.13.81
   NADPH + O2 + H+ + Mg-Protoporphyrin IX 13-monomethyl ester <-> H2O + NADP + 13(1)-Hydroxy-Mg-protoporphyrin IX 13-monomethyl ester  (cytosol)
   Genes: RCAS_RS07900

9. magnesium-protoporphyrin-IX 13-monomethyl ester,NADPH:oxygen oxidoreductase (hydroxylating) (rxn04153_c0), EC 1.14.13.81
   NADPH + O2 + H+ + 13(1)-Hydroxy-Mg-protoporphyrin IX 13-monomethyl ester <-> 2 H2O + NADP + 13(1)-Oxo-Mg-protoporphyrin IX 13-monomethyl ester  (cytosol)
   Genes: RCAS_RS07900

10. magnesium-protoporphyrin-IX 13-monomethyl ester,NADPH:oxygen oxidoreductase (hydroxylating) (rxn04154_c0), EC 1.14.13.81
   NADPH + O2 + 13(1)-Oxo-Mg-protoporphyrin IX 13-monomethyl ester <-> 2 H2O + NADP + Divinylprotochlorophyllide  (cytosol)
   Genes: RCAS_RS07900

11. rxn04158 (rxn04158_c0)
   2 H+ + Divinylprotochlorophyllide <-> Protochlorophyllide  (cytosol)
   Genes: RCAS_RS08100

12. ATP-dependent ferredoxin:protochlorophyllide-a 7,8-oxidoreductase (rxn04160_c0), EC 1.18.-.-, 1.3.7.7
   H2O + ATP + H+ + Protochlorophyllide <-> ADP + Phosphate + Chlorophyllide  (cytosol)
   Genes: RCAS_RS07870 or RCAS_RS07880 or RCAS_RS07885

13. chlorophyllide-a:phytyl-diphosphate phytyltransferase (rxn04161_c0), EC 2.5.1.62
   H+ + Chlorophyllide + Phytyl diphosphate <-> PPi + Chlorophyll a  (cytosol)
   Genes: RCAS_RS19450

14. ATP:cob(I)yrinic acid-a,c-diamide Cobeta-adenosyltransferase (rxn03535_c0), EC 2.5.1.17
   ATP + H+ + Cob(I)yrinate diamide <-> Triphosphate + Adenosyl cobyrinate diamide  (cytosol)
   Genes: RCAS_RS03345

15. ATP:cobinamide Cobeta-adenosyltransferase (rxn05029_c0), EC 2.5.1.17
   ATP + H+ + Cobinamide <-> Triphosphate + Adenosyl cobinamide  (cytosol)
   Genes: RCAS_RS03345

16. Adenosyl cobinamide kinase (rxn03536_c0), EC 2.7.1.156
   ATP + Adenosyl cobinamide <-> ADP + H+ + Adenosyl cobinamide phosphate  (cytosol)
   Genes: RCAS_RS03265

17. adenosylcobyric acid:(R)-1-aminopropan-2-yl phosphate ligase (rxn04384_c0), EC 6.3.1.10
   ATP + (R)-1-Aminopropan-2-yl phosphate + Adenosylcobyric acid <-> ADP + Phosphate + H+ + Adenosyl cobinamide phosphate  (cytosol)
   Genes: RCAS_RS03320

18. Adenosyl cobinamide phosphate guanyltransferase (rxn03537_c0), EC 2.7.7.62
   GTP + Adenosyl cobinamide phosphate <-> PPi + H+ + Adenosylcobinamide-GDP  (cytosol)
   Genes: RCAS_RS03265

19. Adenosylcobalamin 5'-phosphate synthase (rxn03538_c0), EC 2.7.8.26
   alpha-Ribazole + Adenosylcobinamide-GDP <-> H+ + GMP + Calomide  (cytosol)
   Genes: RCAS_RS00930

20. rxn04413 (rxn04413_c0), EC 2.7.1.156
   GTP + Adenosyl cobinamide <-> GDP + H+ + Adenosyl cobinamide phosphate  (cytosol)
   Genes: RCAS_RS03265

21. adenosylcobyric acid:(R)-1-aminopropan-2-ol ligase (ADP-forming) (rxn05054_c0), EC 6.3.1.10
   ATP + 1-Aminopropan-2-ol + Adenosylcobyric acid <-> ADP + Phosphate + H+ + Adenosyl cobinamide  (cytosol)
   Genes: RCAS_RS03320

22. adenosylcobyric acid synthase (glutamine-hydrolysing) (rxn03540_c0), EC 6.3.5.10
   4 H2O + 4 ATP + 4 L-Glutamine + Adenosyl cobyrinate diamide <-> 4 ADP + 4 Phosphate + 4 L-Glutamate + 4 H+ + Adenosylcobyric acid  (cytosol)
   Genes: RCAS_RS03255

23. L-Glutamate:tRNA(Glu) ligase (AMP-forming) (rxn06937_c0), EC 6.1.1.17, 6.1.1.24
   ATP + L-Glutamate + tRNA-Glu -> PPi + AMP + H+ + L-Glutamyl-tRNA-Glu  (cytosol)
   Genes: RCAS_RS11960

24. L-glutamate-semialdehyde: NADP+ oxidoreductase(L-glutamyl-tRNA(Glu)-forming) (rxn06591_c0), EC 1.2.1.70
   NADPH + H+ + L-Glutamyl-tRNA-Glu <-> NADP + L-Glutamate1-semialdehyde + tRNA-Glu  (cytosol)
   Genes: RCAS_RS10405

25. (S)-4-Amino-5-oxopentanoate 4,5-aminomutase (rxn01629_c0), EC 5.4.3.8
   5-Aminolevulinate <-> L-Glutamate1-semialdehyde  (cytosol)
   Genes: RCAS_RS13540 and RCAS_RS19945 and RCAS_RS10440 and RCAS_RS09285

26. 5-aminolevulinate hydro-lyase (adding 5-aminolevulinate and cyclizing; porphobilinogen-forming) (rxn00029_c0), EC 4.2.1.24
   2 5-Aminolevulinate -> 2 H2O + H+ + Porphobilinogen  (cytosol)
   Genes: RCAS_RS10435

27. porphobilinogen:(4-[2-carboxyethyl]-3-[carboxymethyl]pyrrol-2-yl)methyltransferase (hydrolysing) (rxn00060_c0), EC 2.5.1.61, 4.3.1.8
   H2O + 4 Porphobilinogen -> 4 NH3 + Hydroxymethylbilane  (cytosol)
   Genes: RCAS_RS10425

28. Hydroxymethylbilane hydro-lyase(cyclizing) (rxn02264_c0), EC 4.2.1.75
   Hydroxymethylbilane <-> H2O + UroporphyrinogenIII  (cytosol)
   Genes: RCAS_RS10430

29. Uroporphyrinogen-III carboxy-lyase (rxn02288_c0), EC 4.1.1.37
   4 H+ + UroporphyrinogenIII <-> 4 CO2 + CoproporphyrinogenIII  (cytosol)
   Genes: RCAS_RS10415

30. Coproporphyrinogen:oxygen oxidoreductase(decarboxylating) (rxn02303_c0), EC 1.3.3.3
   O2 + 2 H+ + CoproporphyrinogenIII <-> 2 H2O + 2 CO2 + ProtoporphyrinogenIX  (cytosol)
   Genes: RCAS_RS17070

31. Protoporphyrinogen-IX:oxygen oxidoreductase (rxn02304_c0), EC 1.3.3.4
   3 O2 + 2 ProtoporphyrinogenIX <-> 6 H2O + 2 Protoporphyrin  (cytosol)
   Genes: RCAS_RS10395

32. Magnesium-protoporphyrin IX chelatase (rxn02733_c0), EC 6.6.1.1
   H2O + ATP + Mg + Protoporphyrin <-> ADP + Phosphate + 3 H+ + Mg-protoporphyrin IX  (cytosol)
   Genes: (RCAS_RS07915 and RCAS_RS21200) or (RCAS_RS14275 and RCAS_RS07905) or RCAS_RS13095

33. protoheme ferro-lyase (protoporphyrin-forming) (rxn00224_c0), EC 4.99.1.1
   Protoporphyrin + Fe2+ <-> Heme + 2 H+  (cytosol)
   Genes: RCAS_RS10420 and RCAS_RS06140

34. protoheme IX farnesyltransferase (rxn08707_c0), EC 2.5.1.-
   H2O + Heme + Farnesyldiphosphate <-> PPi + H+ + hemeO  (cytosol)
   Genes: RCAS_RS22300

35. L-threonine-O-3-phosphate carboxy-lyase (rxn04385_c0), EC 4.1.1.81
   H+ + L-Threonine phosphate -> CO2 + (R)-1-Aminopropan-2-yl phosphate  (cytosol)
   Genes: RCAS_RS03260

36. precorrin-8X methylmutase (rxn04052_c0), EC 5.4.1.2, 5.4.99.60
   2 H+ + Cobalt-precorrin 8 <-> Cobyrinate  (cytosol)
   Genes: RCAS_RS03305

37. Fe(II):oxygen oxidoreductase (rxn00056_c0), EC 1.16.3.1
   O2 + 4 H+ + 4 Fe2+ <-> 2 H2O + 4 fe3  (cytosol)
   Genes: RCAS_RS12055

38. Nicotinate-nucleotide:dimethylbenzimidazole phospho-D-ribosyltransferase (rxn02897_c0), EC 2.4.2.21
   Nicotinate ribonucleotide + Dimethylbenzimidazole <-> H+ + Niacin + alpha-Ribazole 5'-phosphate  (cytosol)
   Genes: RCAS_RS03335

39. alpha-ribazole 5-phosphate phosphatase (rxn03150_c0), EC 3.1.3.73
   H2O + alpha-Ribazole 5'-phosphate -> Phosphate + alpha-Ribazole  (cytosol)

40. Precorrin 8X 11,12-methylmutase (rxn03512_c0), EC 5.4.1.2, 5.4.99.61
   3 H+ + Precorrin 8 <-> Hydrogenobyrinate  (cytosol)
   Genes: RCAS_RS03305

41. S-Adenosyl-L-methionine:uroporphyrin-III C-methyltransferase (rxn02774_c0), EC 1.3.1.76
   NAD + Precorrin 2 -> NADH + 2 H+ + Sirohydrochlorin  (cytosol)

42. sirohydrochlorin cobalt-lyase (rxn04045_c0), EC 4.99.1.3
   Co2+ + Sirohydrochlorin <-> 2 H+ + Cobalt-precorrin 2  (cytosol)
   Genes: RCAS_RS04240 and RCAS_RS03315

43. S-Adenosyl-L-methionine:uroporphyrin-III C-methyltransferase (rxn02056_c0), EC 4.99.1.4
   Sirohydrochlorin + Fe2+ -> 2 H+ + Siroheme  (cytosol)